blankName (saracardoso/Metabolic_Models): Fatty acid oxidation (part 1 of 3)
Organism: Homo sapiens
455 reactions and 65 genes.

reaction | equation | compartment | EC | gene rule | PMID
MAR00064: Transport into the Mitochondria (Carnitine) | ocosatetraenoylcarnitine [cytosol] <-> ocosatetraenoylcarnitine [mitochondria] | several | - | SLC25A20 | -
MAR00067: Aldehyde Dehydrogenase (Pristanal, NAD) | H2O + NAD+ + 2(S)-pristanal -> 2 H+ + NADH + pristanic acid | cytosol | - | ALDH3A2 | 11591435, 8528251
MAR00739: Fatty-Acid- Coenzyme A Ligase | ATP + CoA + pristanic acid -> AMP + PPi + Pristanoyl Coenzyme A | cytosol | 6.2.1.3 | SLC27A2 | 11591435
MAR00076: Transport into the Mitochondria (Carnitine) | eicosanoylcarnitine [cytosol] <-> eicosanoylcarnitine [mitochondria] | several | - | SLC25A20 | -
MAR00102: C160 Transport into the Mitochondria | L-palmitoylcarnitine [cytosol] <-> L-palmitoylcarnitine [mitochondria] | several | - | SLC25A20 | 14598172
MAR00106: C161 Transport into the Mitochondria | palmitoleoyl-carnitine [cytosol] <-> palmitoleoyl-carnitine [mitochondria] | several | 2.3.1.21 | SLC25A20 | -
MAR00107: C180 Transport into the Mitochondria | stearoylcarnitine [cytosol] <-> stearoylcarnitine [mitochondria] | several | - | SLC25A20 | 14598172
MAR00111: Arachidonic Acid Transport into the Mitochondria | arachidonyl-carnitine [cytosol] <-> arachidonyl-carnitine [mitochondria] | several | - | SLC25A20 | 14598172
MAR00112: C226 Transport into the Mitochondria | docosahexaenoylcarnitine [cytosol] <-> docosahexaenoylcarnitine [mitochondria] | several | - | - | 14598172
MAR00128: Transport into the Mitochondria (Carnitine) | (7Z,10Z,13Z,16Z,19Z)-docosapentaenoylcarnitine [cytosol] <-> (7Z,10Z,13Z,16Z,19Z)-docosapentaenoylcarnitine [mitochondria] | several | - | SLC25A20 | -
MAR00143: Transport into the Mitochondria (Carnitine) | (4Z,7Z,10Z,13Z,16Z)-docosapentaenoylcarnitine [cytosol] <-> (4Z,7Z,10Z,13Z,16Z)-docosapentaenoylcarnitine [mitochondria] | several | 3.5.4.12 | SLC25A20 | -
MAR00252: Transport into the Mitochondria (Carnitine) | eicosatrienoylcarnitine [cytosol] <-> eicosatrienoylcarnitine [mitochondria] | several | - | SLC25A20 | -
MAR00286: Transport of 2, 6 Dimethylheptanoyl Carnitine, Mitochondrial | 2,6-dimethylheptanoyl-carnitine [cytosol] -> 2,6-dimethylheptanoyl-carnitine [mitochondria] | several | 2.5.1.1 | - | - Closed in the default model.
MAR00315: 4, 8 Dimethylnonanoyl Carnitine Transport, Mitochondrial | 4,8-dimethylnonanoylcarnitine [cytosol] -> 4,8-dimethylnonanoylcarnitine [mitochondria] | several | 2.3.1.21 | - | 9299016, 9819701 Closed in the default model.
MAR00451: Transport of 8Z,11Z,14Z,17Z-Eicosatetraenoylcarnitine, Mitochondrial | (8Z,11Z,14Z,17Z)-eicosatetraenoylcarnitine [cytosol] <-> (8Z,11Z,14Z,17Z)-eicosatetraenoylcarnitine [mitochondria] | several | - | SLC25A20 | -
MAR00737: Fatty-Acid- Coenzyme A Ligase | ATP + CoA + elaidate <-> (2E)-octadecenoyl-CoA + AMP + PPi | cytosol | 6.2.1.3 | ACSL1 | 15292367
MAR00452: Carnitine O-Palmitoyltransferase | (2E)-octadecenoyl-CoA + L-carnitine -> (9E)-octadecenoylcarnitine + CoA | cytosol | 2.3.1.21 | CPT1A or CPT1C or CPT1B | - Closed in the default model.
MAR00465: Transport of (9E)-Octadecenoylcarnitine, Mitochondrial | (9E)-octadecenoylcarnitine [cytosol] <-> (9E)-octadecenoylcarnitine [mitochondria] | several | 2.3.1.21 | SLC25A20 | -
MAR00455: Carnitine Transferase | (9E)-octadecenoylcarnitine + CoA -> (2E)-octadecenoyl-CoA + L-carnitine | mitochondria | 2.6.1.1 | CPT2 | - Closed in the default model.
MAR00778: Beta Oxidation Fatty Acid | (2E)-octadecenoyl-CoA + 5 CoA + 4 FAD + 5 H2O + 5 NAD+ -> 5 acetyl-CoA + 4 FADH2 + 5 H+ + 5 NADH + octanoyl-CoA | mitochondria | 4.2.1.74 | ACADM or ACADS | -
MAR03381: Acetyl Coenzyme A C-Acyltransferase | CoA + 3-Oxo-Cis-8-Tetradecenoyl Coenzyme A <-> acetyl-CoA + Cis-6-Dodecenoyl Coenzyme A | mitochondria | 2.3.1.16 | HADHA or HADHB or ACAA2 | 10407780, 7775433
MAR03997: Acyl Coenzyme A Oxidase | O2 + Cis-6-Dodecenoyl Coenzyme A -> H2O2 + trans,cis-lauro-2,6-dienoyl-CoA | mitochondria | 1.3.3.6 | ACOX1 | 11356164, 7775433
MAR01009: Beta Oxidation of Med/Long Chain Fatty Acid | 3 CoA + 3 FAD + 3 H2O + 3 NAD+ + octanoyl-CoA -> 4 acetyl-CoA + 3 FADH2 + 3 H+ + 3 NADH | mitochondria | 1.3.99.3 | ACADM or ACADS | 2565344, 3035565
MAR02148: Trans-Oct-2-Enoyl Coenzyme A Reductase | NADP+ + octanoyl-CoA <-> (2E)-octenoyl-CoA + H+ + NADPH | mitochondria | 1.3.1.38 | PECR or MECR | 12654921
MAR02369: Acyl-CoA Oxidase | octanoyl-CoA + ubiquinone -> (2E)-octenoyl-CoA + ubiquinol | mitochondria | 1.3.3.6 | ACOX3 or ACOX1 | 17603022, 1774065, 3597357, 6240978, 7876265 Closed in the default model.
MAR06329: Fatty Acid Beta Oxidation (C8->C6), Mitochondrial | CoA + FAD + H2O + NAD+ + octanoyl-CoA -> acetyl-CoA + FADH2 + H+ + hexanoyl-CoA + NADH | mitochondria | - | ACADM and ECHS1 and HADH and ACAA2 | 20195903, 20490924, 17143551 Closed in the default model.
MAR02207: Trans-Hex-2-Enoyl Coenzyme A Reductase | (2E)-hexenoyl-CoA + H+ + NADPH <-> hexanoyl-CoA + NADP+ | mitochondria | 1.3.1.38 | PECR or MECR | 12654921
MAR02372: Acyl-CoA Oxidase | hexanoyl-CoA + ubiquinone -> (2E)-hexenoyl-CoA + ubiquinol | mitochondria | 1.3.3.6 | ACOX3 or ACOX1 | 17603022, 1774065, 3597357, 6240978, 7876265 Closed in the default model.
MAR06279: Fatty Acid Beta Oxidation (C6:1->C4:0), Mitochondrial | (2E)-hexenoyl-CoA + CoA + H2O + NAD+ -> acetyl-CoA + butyryl-CoA + H+ + NADH | mitochondria | - | ECHS1 and HADH and ACAA2 | 20195903, 20490924, 17143551 Closed in the default model.
MAR05449: Fatty Acid Beta Oxidation (C4->C2), Mitochondrial | butyryl-CoA + CoA + FAD + H2O + NAD+ -> 2 acetyl-CoA + FADH2 + H+ + NADH | mitochondria | - | ACADS and ECHS1 and HADH and ACAA2 | 20195903, 20490924, 17143551 Closed in the default model.
MAR06283: Fatty Acid Beta Oxidation (C6->C4), Mitochondrial | CoA + FAD + H2O + hexanoyl-CoA + NAD+ -> acetyl-CoA + butyryl-CoA + FADH2 + H+ + NADH | mitochondria | - | ACADM and ECHS1 and HADH and ACAA2 | 20195903, 20490924, 17143551 Closed in the default model.
MAR10374: Acyl-Coenzyme A Hydrolase, Mitochondrial | H2O + hexanoyl-CoA -> CoA + H+ + Hexanoate (N-C6:0) | mitochondria | - | - | - Closed in the default model.
MAR00104: C161 Transport into the Mitochondria | CoA + hexadecenoylcarnitine(9) <-> (2E)-hexadecenoyl-CoA + L-carnitine | mitochondria | 2.3.1.21 | CPT2 | -
MAR00764: Beta Oxidation Fatty Acid | (2E)-hexadecenoyl-CoA + 4 CoA + 3 FAD + 4 H2O + 4 NAD+ -> 4 acetyl-CoA + 3 FADH2 + 4 H+ + 4 NADH + octanoyl-CoA | mitochondria | 4.2.1.74 | ACADM or ACADS | -
MAR02028: Trans-Hexadec-2-Enoyl Coenzyme A Reductase | NADP+ + palmitoyl-CoA <-> (2E)-hexadecenoyl-CoA + H+ + NADPH | mitochondria | 1.3.1.38 | PECR or MECR | 12654921
MAR00109: Transport of Octadecenoyl Coenzyme A into Mitochondrial Matrix | CoA + octadecenoylcarnitine(5) <-> L-carnitine + oleoyl-CoA | mitochondria | 2.3.1.21 | CPT2 | 1528846, 1988962
MAR01489: Carnitine Transferase | CoA + Alpha-Linolenyl Carnitine <-> L-carnitine + linolenoyl-CoA | mitochondria | - | CPT2 | -
MAR01736: Carnitine Transferase | CoA + (9Z,12Z,15Z,18Z,21Z)-tetracosapentaenoylcarnitine <-> L-carnitine + (9Z,12Z,15Z,18Z,21Z)-tetracosapentaenoyl-CoA | mitochondria | - | CPT2 | -
MAR01757: Carnitine Transferase | CoA + (6Z,9Z,12Z,15Z,18Z)-tetracosapentaenoylcarnitine <-> L-carnitine + (6Z,9Z,12Z,15Z,18Z)-tetracosapentaenoyl-CoA | mitochondria | - | CPT2 | -
MAR01773: Carnitine Transferase | CoA + (9Z,12Z,15Z,18Z)-tetracosatetraenoylcarnitine <-> L-carnitine + (9Z,12Z,15Z,18Z)-tetracosatetraenoyl-CoA | mitochondria | 3.6.1.15 | CPT2 | -
MAR02340: Active Transport | L-carnitine [mitochondria] + propanoyl-CoA [cytosol] <-> L-carnitine [cytosol] + propanoyl-CoA [mitochondria] | several | - | - | 12133002, 4475632, 5810070
MAR00103: Carnitine O-Palmitoyltransferase | L-carnitine + (2E)-hexadecenoyl-CoA -> CoA + hexadecenoylcarnitine(9) | cytosol | 2.3.1.21 | CPT1A or CPT1C or CPT1B | - Closed in the default model.
MAR00105: C161 Transport into the Mitochondria | hexadecenoylcarnitine(9) [cytosol] <-> hexadecenoylcarnitine(9) [mitochondria] | several | 2.3.1.21 | SLC25A20 | -
MAR00108: Transport of Octadecenoyl Coenzyme A into Mitochondrial Matrix | L-carnitine + oleoyl-CoA -> CoA + octadecenoylcarnitine(5) | cytosol | 2.3.1.21 | CPT1A or CPT1C or CPT1B | 1988962 Closed in the default model.
MAR00110: C181 Transport into the Mitochondria | octadecenoylcarnitine(5) [cytosol] <-> octadecenoylcarnitine(5) [mitochondria] | several | 2.3.1.21 | SLC25A20 | 14598172
MAR11310: Carnitine Octadecenoyl Transferase | CoA + octadecenoylcarnitine(5) -> L-carnitine + oleoyl-CoA | cytosol | - | - | 21749716 Closed in the default model.
MAR01488: Carnitine O-Palmitoyltransferase | L-carnitine + linolenoyl-CoA <-> CoA + Alpha-Linolenyl Carnitine | cytosol | 2.3.1.21 | CPT1A or CPT1C or CPT1B | -
MAR01491: Transport into the Mitochondria (Carnitine) | Alpha-Linolenyl Carnitine [cytosol] <-> Alpha-Linolenyl Carnitine [mitochondria] | several | - | SLC25A20 | -
MAR04457: Production of Decanoylcarnitine | decanoyl-CoA + L-carnitine <-> CoA + Decanoyl Carnitine | cytosol | - | CPT1A or CPT1C or CPT1B | 18767270, 18075239
MAR04478: Transport of Decanoyl Carnitine into Extra Cellular Space | Decanoyl Carnitine [cytosol] -> Decanoyl Carnitine [extracellular] | several | - | - | 19720082 Closed in the default model.
MAR04491: Production of Sebacoylcarnitine | L-carnitine + Sebacoyl Coenzyme A -> CoA + Sebacoyl Carnitine | cytosol | - | CPT1A or CPT1C or CPT1B | 20173117 Closed in the default model.
MAR04479: Transport of Sebacoyl Carnitine into Cytosol | Sebacoyl Carnitine [peroxisome] <-> Sebacoyl Carnitine [cytosol] | several | - | SLC25A20 | 18264800
MAR04502: Transport of Sebacoyl Carnitine into Extra Cellular Space | Sebacoyl Carnitine [cytosol] -> Sebacoyl Carnitine [extracellular] | several | - | - | 6959231, 3119938 Closed in the default model.
MAR04504: Production of 3-Ohdecanoylcarnitinec | L-carnitine + (S)-hydroxydecanoyl-CoA <-> CoA + 3-Hydroxydecanoylcarnitine | cytosol | - | CPT1A or CPT1C or CPT1B | 10657396, 15794660
MAR04800: Transport of 3-Hydroxydecanoyl Carnitine into Extra Cellular Space | 3-Hydroxydecanoylcarnitine [cytosol] -> 3-Hydroxydecanoylcarnitine [extracellular] | several | - | - | 19720082 Closed in the default model.
MAR04506: Production of Dodecanoylcarnitine | lauroyl-CoA + L-carnitine -> CoA + Lauroyl Carnitine | cytosol | - | CPT1A or CPT1C or CPT1B | 12828998, 9498103, 3955080 Closed in the default model.
MAR04795: Transport of Lauroyl Carnitine into Extra Cellular Space | Lauroyl Carnitine [cytosol] -> Lauroyl Carnitine [extracellular] | several | - | - | 21463612, 12828998, 9498103, 20026021 Closed in the default model.
MAR04522: Production of 3-Ohdodecanoylcarnitinec | L-carnitine + (S)-3-hydroxydodecanoyl-CoA <-> CoA + 3-Hydroxydodecanoylcarnitine | cytosol | - | CPT1A or CPT1C or CPT1B | 10657396, 15794660
MAR04794: Transport of 3-Hydroxydodecanoyl Carnitine into Extra Cellular Space | 3-Hydroxydodecanoylcarnitine [cytosol] -> 3-Hydroxydodecanoylcarnitine [extracellular] | several | - | - | 15535801 Closed in the default model.
MAR04562: Production of Myristoylcarnitine | L-carnitine + myristoyl-CoA <-> CoA + tetradecanoylcarnitine | cytosol | - | CPT1A or CPT1C or CPT1B | 19137688, 15653102, 12403251
MAR04571: Production of 3-Hydroxytetradecenoyl Carnitine | L-carnitine + 3-Hydroxy Tetradecenoyl-7 Coenzyme A <-> CoA + 3-Hydroxy Tetradecenoyl-7-Carnitine | cytosol | - | CPT1A or CPT1C or CPT1B | 21281499
MAR04576: Excretion of 3-Hydroxy Tetradecenoyl-7-Carnitine | 3-Hydroxy Tetradecenoyl-7-Carnitine [cytosol] -> 3-Hydroxy Tetradecenoyl-7-Carnitine [extracellular] | several | - | - | 21281499 Closed in the default model.
MAR04581: Production of Tetradecadienoylcarnitine | L-carnitine + Tetradecadienoyl Coenzyme A -> CoA + Tetradecadienoyl Carnitine | cytosol | - | CPT1A or CPT1C or CPT1B | 11433098 Closed in the default model.
MAR06856: Transport of Tetradecadienoyl Carnitine into Extra Cellular Space | Tetradecadienoyl Carnitine [cytosol] -> Tetradecadienoyl Carnitine [extracellular] | several | - | - | 19720082 Closed in the default model.
MAR04598: Production of 3-Hydroxytetradeca Dienoyl Carnitine | L-carnitine + 3-Hydroxy Trans5,8Tetradecadienoyl Coenzyme A <-> CoA + 3-Hydroxy Trans5,8Tetradecadienoyl Carnitine | cytosol | - | CPT1A or CPT1C or CPT1B | 21281499
MAR04609: Excretion of 3-Hydroxy Trans5,8Tetradecadienoyl Carnitine | 3-Hydroxy Trans5,8Tetradecadienoyl Carnitine [cytosol] -> 3-Hydroxy Trans5,8Tetradecadienoyl Carnitine [extracellular] | several | - | - | 21281499 Closed in the default model.
MAR04610: Production of 3-Hydroxytetradecanoylcarnitine | L-carnitine + (S)-3-hydroxytetradecanoyl-CoA <-> CoA + 3-Hydroxy-Tetradecanoyl Carnitine | cytosol | - | CPT1A or CPT1C or CPT1B | 15896654
MAR06590: Transport of 3-Hydroxy-Tetradecanoyl Carnitine into Extra Cellular Space | 3-Hydroxy-Tetradecanoyl Carnitine [cytosol] -> 3-Hydroxy-Tetradecanoyl Carnitine [extracellular] | several | - | - | 20583174 Closed in the default model.
MAR04613: Production of 3-Hydroxyhexadecenoylcarnitine | L-carnitine + 3-Hydroxyhexadecenoyl Coenzyme A <-> CoA + 3-Hydroxyhexadecenoylcarnitine | cytosol | - | CPT1A or CPT1C or CPT1B | 15794660
MAR06494: Transport of 3-Hydroxyhexadecenoyl Carnitine into Extra Cellular Space | 3-Hydroxyhexadecenoylcarnitine [cytosol] -> 3-Hydroxyhexadecenoylcarnitine [extracellular] | several | - | - | 19720082 Closed in the default model.
MAR04620: Production of 3-Hydroxy Hexadecadienoyl Carnitine | L-carnitine + 3-Hydroxy Trans7,10-Hexadecadienoyl Coenzyme A <-> CoA + 3-Hydroxy Trans7,10-Hexadecadienoyl Carnitine | cytosol | - | CPT1A or CPT1C or CPT1B | 21281499
MAR04622: Excretion of 3-Hydroxy Trans7,10-Hexadecadienoyl Carnitine | 3-Hydroxy Trans7,10-Hexadecadienoyl Carnitine [cytosol] -> 3-Hydroxy Trans7,10-Hexadecadienoyl Carnitine [extracellular] | several | - | - | 21281499 Closed in the default model.
MAR04624: Production of Hexadecanedioylcarnitine | L-carnitine + Hexadecanedioyl Coenzyme A <-> CoA + Hexadecanedioic Acid Mono-L-Carnitine Ester | cytosol | - | CPT1A or CPT1C or CPT1B | 20173117
MAR04626: Transport of Hexadecanedioic Acid Mono-L-Carnitine Ester into Extra Cellular Space | Hexadecanedioic Acid Mono-L-Carnitine Ester [cytosol] -> Hexadecanedioic Acid Mono-L-Carnitine Ester [extracellular] | several | - | - | 2064600 Closed in the default model.
MAR04634: Production of 3-Hydroxyhexadecanoylcarnitinec | L-carnitine + 3-Hydroxyhexadecanoyl Coenzyme A <-> CoA + 3-Hydroxyhexadecanoylcarnitine | cytosol | - | CPT1A or CPT1C or CPT1B | 15794660
MAR06497: Transport of 3-Hydroxyhexadecanoyl Carnitine into Extra Cellular Space | 3-Hydroxyhexadecanoylcarnitine [cytosol] -> 3-Hydroxyhexadecanoylcarnitine [extracellular] | several | - | - | 19720082 Closed in the default model.
MAR04638: Production of 3-Hydroxyoctadecadienoylcarnitine | L-carnitine + 3-Hydroxyoctadecadienoyl Coenzyme A <-> CoA + 3-Hydroxyoctadecadienoylcarnitine | cytosol | - | CPT1A or CPT1C or CPT1B | 15794660
MAR06541: Transport of 3-Hydroxyoctadecadienoyl Carnitine into Extra Cellular Space | 3-Hydroxyoctadecadienoylcarnitine [cytosol] -> 3-Hydroxyoctadecadienoylcarnitine [extracellular] | several | - | - | - Closed in the default model.
MAR04639: Production of 3-Hydroxyoctadecanoylcarnitine | L-carnitine + (S)-3-Hydroxyoctadecanoyl Coenzyme A <-> CoA + 3-Hydroxyoctadecanoyl Carnitine | cytosol | - | CPT1A or CPT1C or CPT1B | 7977144
MAR06582: Transport of 3-Hydroxyoctadecanoyl Carnitine into Extra Cellular Space | 3-Hydroxyoctadecanoyl Carnitine [cytosol] -> 3-Hydroxyoctadecanoyl Carnitine [extracellular] | several | - | - | 19720082 Closed in the default model.
MAR04671: Production of 3-Hydroxybytyryl Carnitinec | L-carnitine + (R)-3-hydroxybutanoyl-CoA <-> CoA + 3-Hydroxy Butyryl Carnitine | cytosol | - | CPT1A or CPT1C or CPT1B | 17442642
MAR04455: Transport of 3-Hydroxy Butyryl Carnitine into Extra Cellular Space | 3-Hydroxy Butyryl Carnitine [cytosol] -> 3-Hydroxy Butyryl Carnitine [extracellular] | several | - | - | 20157782, 17347912, 11489939 Closed in the default model.
MAR04707: Production of Isovalerylcarnitine | L-carnitine + isovaleryl-CoA <-> CoA + Isovaleryl Carnitine | cytosol | - | CPT1A or CPT1C or CPT1B | 20807522, 20591710
MAR06594: Transport of Isovaleryl Carnitine into the Extra Cellular Space | Isovaleryl Carnitine [cytosol] -> Isovaleryl Carnitine [extracellular] | several | - | - | 19720082 Closed in the default model.
MAR04711: Production of Tiglylcarnitine | L-carnitine + tiglyl-CoA <-> CoA + Tiglyl Carnitine | cytosol | - | CPT1A or CPT1C or CPT1B | 8930414, 14518824
MAR06858: Transport of Tiglyl Carnitine into the Extra Cellular Fluid | Tiglyl Carnitine [cytosol] -> Tiglyl Carnitine [extracellular] | several | - | - | 20157782 Closed in the default model.
MAR04719: Production of Hexanoylcarnitine | hexanoyl-CoA + L-carnitine -> CoA + Hexanoyl Carnitine | cytosol | - | CPT1A or CPT1C or CPT1B | 8214594, 8496747, 8491807 Closed in the default model.
MAR04724: Transport of Hexanoyl Carnitine into the Extra Cellular Fluid | Hexanoyl Carnitine [cytosol] -> Hexanoyl Carnitine [extracellular] | several | - | - | 19720082 Closed in the default model.
MAR04745: Production of Adipoylcarnitine | L-carnitine + Adipoyl Coenzyme A -> CoA + Adipoyl Carnitine | cytosol | - | CPT1A or CPT1C or CPT1B | - Closed in the default model.
MAR04728: Transport of Adipoyl Carnitine into Cytosol | Adipoyl Carnitine [peroxisome] <-> Adipoyl Carnitine [cytosol] | several | - | SLC25A20 | 18264800
MAR04747: Transport of Adipoyl Carnitine into the Extra Cellular Fluid | Adipoyl Carnitine [cytosol] -> Adipoyl Carnitine [extracellular] | several | - | - | 19720082 Closed in the default model.
MAR04759: Production of Suberylcarnitine | L-carnitine + Suberyl Coenzyme A -> CoA + Suberyl Carnitine | cytosol | - | CPT1A or CPT1C or CPT1B | - Closed in the default model.
MAR04761: Transport of Suberyl Carnitine into the Extra Cellular Space | Suberyl Carnitine [cytosol] -> Suberyl Carnitine [extracellular] | several | - | - | 6959231 Closed in the default model.
MAR06825: Transport of Suberyl Carnitine into Cytosol | Suberyl Carnitine [peroxisome] <-> Suberyl Carnitine [cytosol] | several | - | SLC25A20 | 18264800
MAR05104: Formation of Dodecanedioyl Carnitine | L-carnitine + Dodecanedioyl Coenzyme A -> CoA + Dodecanedioyl Carnitine | cytosol | - | CPT1A or CPT1C or CPT1B | 16146704 Closed in the default model.
MAR04517: Excretion of Dodecanedioyl Carnitine | Dodecanedioyl Carnitine [cytosol] -> Dodecanedioyl Carnitine [extracellular] | several | - | - | 16146704 Closed in the default model.
MAR05103: Transport of Dodecanedioyl Carnitine into Cytosol | Dodecanedioyl Carnitine [peroxisome] <-> Dodecanedioyl Carnitine [cytosol] | several | - | SLC25A20 | 18264800
MAR05434: Malonylcoa->Malonylcarnitine | L-carnitine + malonyl-CoA -> CoA + Malonyl Carnitine | cytosol | - | CPT1A or CPT1C or CPT1B | 12651823, 18192268 Closed in the default model.
MAR04653: Transport of Malonyl Carnitine into Extra Cellular Space | Malonyl Carnitine [cytosol] -> Malonyl Carnitine [extracellular] | several | - | - | 19720082 Closed in the default model.
MAR05456: Succ->C4Dcc | L-carnitine + succinyl-CoA <-> CoA + Succinyl Carnitine | cytosol | - | CPT1A or CPT1C or CPT1B | 15060085
MAR04661: Transport of Succinyl Carnitine into Cytosol | Succinyl Carnitine [peroxisome] <-> Succinyl Carnitine [cytosol] | several | - | SLC25A20 | 18264800
MAR04669: Transport of Succinyl Carnitine into the Extra Cellular Space | Succinyl Carnitine [cytosol] -> Succinyl Carnitine [extracellular] | several | - | - | 9266369 Closed in the default model.
MAR05991: Production of Glutaryl Carnitine | H+ + L-carnitine + glutaryl-CoA <-> CoA + Glutaryl Carnitine | cytosol | - | CPT1A or CPT1C or CPT1B | 16602100
MAR04713: Transport of Glutaryl Carnitine into the Extra Cellular Fluid | Glutaryl Carnitine [cytosol] -> Glutaryl Carnitine [extracellular] | several | - | - | 19720082 Closed in the default model.
MAR06278: (3-Hydroxyisovalerylcoa->3-Hydroxyisovalerylcarnitine) | L-carnitine + 3-Hydroxyisovaleryl Coenzyme A <-> CoA + 3-Hydroxy-Isovaleryl Carnitine | cytosol | - | CPT1A or CPT1C or CPT1B | 8582058
MAR06504: Transport of 3-Hydroxy-Isovaleryl Carnitine into Extra Cellular Space | 3-Hydroxy-Isovaleryl Carnitine [cytosol] -> 3-Hydroxy-Isovaleryl Carnitine [extracellular] | several | - | - | 19720082 Closed in the default model.
MAR06598: Transport of 11-Octadecenoyl Carnitine into the Mitochondrial Matrix | L-carnitine + 11-Octadecenoyl Coenzyme A <-> CoA + 11-Octadecenoyl Carnitine | cytosol | - | CPT1A or CPT1C or CPT1B | -
MAR06599: Transport of 11-Octadecenoyl Carnitine into the Mitochondrial Matrix | 11-Octadecenoyl Carnitine [cytosol] <-> 11-Octadecenoyl Carnitine [mitochondria] | several | - | SLC25A20 | -
MAR06600: Transport of 11-Octadecenoyl Carnitine into the Mitochondrial Matrix | CoA + 11-Octadecenoyl Carnitine <-> L-carnitine + 11-Octadecenoyl Coenzyme A | mitochondria | - | CPT2 | -
MAR00780: Beta Oxidation Fatty Acid | 5 CoA + 4 FAD + 5 H2O + 5 NAD+ + 11-Octadecenoyl Coenzyme A -> 5 acetyl-CoA + 4 FADH2 + 5 H+ + 5 NADH + octanoyl-CoA | mitochondria | 4.2.1.74 | ACADM or ACADS | -
MAR05345: Fatty Acid Beta Oxidation (C18:1->C16:1), Mitochondrial | CoA + FAD + H2O + NAD+ + 11-Octadecenoyl Coenzyme A -> acetyl-CoA + FADH2 + H+ + NADH + palmitoleoyl-CoA | mitochondria | - | ACADVL and HADHA and HADHB | 20195903, 20490924, 17143551
MAR00772: Beta Oxidation Fatty Acid | 4 CoA + 3 FAD + 4 H2O + 4 NAD+ + palmitoleoyl-CoA -> 4 acetyl-CoA + 3 FADH2 + 4 H+ + 4 NADH + octanoyl-CoA | mitochondria | 4.2.1.74 | ACADM or ACADS | -
MAR05188: Fatty Acid Beta Oxidation (C16:1->C14:1), Mitochondrial | CoA + FAD + H2O + NAD+ + palmitoleoyl-CoA -> acetyl-CoA + FADH2 + H+ + NADH + 7-Tetradecenoyl Coenzyme A | mitochondria | - | ACADVL and HADHA and HADHB | 20195903, 20490924, 17143551
MAR05111: Fatty Acid Beta Oxidation (C14:1->C12:1), Mitochondrial | CoA + FAD + H2O + NAD+ + 7-Tetradecenoyl Coenzyme A -> acetyl-CoA + FADH2 + H+ + NADH + 5-Dodecenoyl Coenzyme A | mitochondria | - | ACADVL and HADHA and HADHB | 20195903, 20490924, 17143551
MAR05044: Fatty Acid Beta Oxidation (C12:1->C10:1), Mitochondrial | CoA + FAD + H2O + NAD+ + 5-Dodecenoyl Coenzyme A -> acetyl-CoA + FADH2 + H+ + NADH + trans-3-decenoyl-CoA | mitochondria | - | ACADM and ECHS1 and HADH and ACAA2 | 20195903, 20490924, 17143551
MAR05120: Fatty Acid Beta Oxidation (C14:1->C14:1Oh), Mitochondrial | FAD + H2O + 7-Tetradecenoyl Coenzyme A -> FADH2 + 3-Hydroxy Tetradecenoyl-7 Coenzyme A | mitochondria | - | ACADVL and HADHA | 21281499
MAR04566: Transport of 3-Hydroxytetradecenoyl Coenzyme A from Mitochondria into Cytosol | 3-Hydroxy Tetradecenoyl-7 Coenzyme A [mitochondria] <-> 3-Hydroxy Tetradecenoyl-7 Coenzyme A [cytosol] | several | - | DBI | 20511713, 11859412, 16908521, 8001684
MAR05190: Production of 3-Hydroxyhexadecenoylcoa | FAD + H2O + palmitoleoyl-CoA -> FADH2 + 3-Hydroxyhexadecenoyl Coenzyme A | mitochondria | - | ACADVL and HADHA | 9510849, 10657369
MAR06493: Transport of 3-Hydroxyhexadecenoylcoa from Mitochondria into the Cytosol | 3-Hydroxyhexadecenoyl Coenzyme A [mitochondria] <-> 3-Hydroxyhexadecenoyl Coenzyme A [cytosol] | several | - | DBI | 20511713, 11859412, 16908521, 8001684
MAR00789: Beta Oxidation of Fatty Acid | 5 CoA + 2 FAD + 5 H2O + linolenoyl-CoA + 5 NAD+ -> 5 acetyl-CoA + 2 FADH2 + 5 H+ + 5 NADH + octanoyl-CoA | mitochondria | 4.2.1.74 | ACADM or ACADS | -
MAR05359: Fatty Acid Beta Oxidation (C18:3->C16:3), Mitochondrial | CoA + FAD + H2O + linolenoyl-CoA + NAD+ -> acetyl-CoA + FADH2 + H+ + NADH + 7,10,13-Hexadecatrienoyl Coenzyme A | mitochondria | - | ACADVL and HADHA and HADHB | 20195903, 20490924, 17143551
MAR05194: Fatty Acid Beta Oxidation (C16:3->C14:3), Mitochondrial | CoA + FAD + H2O + NAD+ + 7,10,13-Hexadecatrienoyl Coenzyme A -> acetyl-CoA + FADH2 + H+ + NADH + 5,8,11-Tetradecatrienoyl Coenzyme A | mitochondria | - | ACADVL and HADHA and HADHB | 20195903, 20490924, 17143551
MAR05177: Fatty Acid Beta Oxidation (C14:3->C12:3), Mitochondrial | CoA + FAD + H2O + NAD+ + 5,8,11-Tetradecatrienoyl Coenzyme A -> acetyl-CoA + FADH2 + H+ + NADH + 3,6,9-Dodecatrienoyl Coenzyme A | mitochondria | - | ACADVL and HADHA and HADHB | 20195903, 20490924, 17143551
MAR05090: Isomerization (C12:3), Mitochondrial | 3,6,9-Dodecatrienoyl Coenzyme A -> 2,6,9-Dodecatrienoyl Coenzyme A | mitochondria | - | ECI1 | 15351645
MAR05083: Fatty Acid Beta Oxidation (C12:3->C10:2), Mitochondrial | CoA + H2O + NAD+ + 2,6,9-Dodecatrienoyl Coenzyme A -> acetyl-CoA + H+ + NADH + 4,7-Decadienoyl Coenzyme A | mitochondria | - | ECHS1 and HADH and ACAA2 | 20195903, 20490924, 17143551
MAR04978: Fatty Acid Beta Oxidation (C10:2->C10:3), Mitochondrial | FAD + 4,7-Decadienoyl Coenzyme A -> FADH2 + 2,4,7-Decatrienoyl Coenzyme A | mitochondria | - | ACADM | 15337167
MAR05001: Fatty Acid Beta Oxidation (C10:3->C10:2), Mitochondrial | H+ + NADPH + 2,4,7-Decatrienoyl Coenzyme A -> NADP+ + 3,7-Decadienoyl Coenzyme A | mitochondria | - | DECR1 | 7818482
MAR04988: Isomerization (C10:2), Mitochondrial | 3,7-Decadienoyl Coenzyme A -> 2,7-Decadienoyl Coenzyme A | mitochondria | - | ECI1 | 15351645
MAR04984: Fatty Acid Beta Oxidation (C10:2->C8:1), Mitochondrial | CoA + H2O + NAD+ + 2,7-Decadienoyl Coenzyme A -> acetyl-CoA + H+ + NADH + 5-Octenoyl Coenzyme A | mitochondria | - | ECHS1 and HADH and ACAA2 | 20195903, 20490924, 17143551
MAR06320: Fatty Acid Beta Oxidation (C8:1->C6:1), Mitochondrial | CoA + FAD + H2O + NAD+ + 5-Octenoyl Coenzyme A -> acetyl-CoA + FADH2 + H+ + NADH + 3-Hexenoyl Coenzyme A | mitochondria | - | ACADM and ECHS1 and HADH and ACAA2 | 20195903, 20490924, 17143551
MAR06281: Isomerization (C6:1), Mitochondrial | 3-Hexenoyl Coenzyme A -> (2E)-hexenoyl-CoA | mitochondria | - | ECI1 | 15351645
MAR11740: Hydrolysis of 7, 10, 13-Hexadecatrienoylcoa to 7, 10, 13-Hexadecatrienoic Acid | H2O + 7,10,13-Hexadecatrienoyl Coenzyme A -> CoA + H+ + (Z,Z,Z)-7,10,13-Hexadecatrienoic Acid | mitochondria | 3.1.2.2 | ACOT7 or ACOT8 or ACOT13 or ACOT2 | 11755680
MAR00784: Beta Oxidation Fatty Acid | 5 CoA + 4 FAD + 5 H2O + 5 NAD+ + oleoyl-CoA -> 5 acetyl-CoA + 4 FADH2 + 5 H+ + 5 NADH + octanoyl-CoA | mitochondria | 4.2.1.74 | ACADM or ACADS | -
MAR00740: Fatty-Acid- Coenzyme A Ligase | ATP + CoA + Phytanate <-> AMP + phytanoyl-CoA + PPi | cytosol | 6.2.1.3 | SLC27A2 | -
MAR00742: Fatty-Acid- Coenzyme A Ligase (Butanoate), Mitochondrial | ATP + CoA + butyrate -> AMP + butyryl-CoA + PPi | mitochondria | 6.2.1.2 | ACSM1 | 11470804, 3297476
MAR00774: Beta Oxidation of Long Chain Fatty Acid (Odd Chain) | 7 CoA + 7 FAD + 7 H2O + heptadecanoyl-CoA + 7 NAD+ -> 7 acetyl-CoA + 7 FADH2 + 7 H+ + 7 NADH + propanoyl-CoA | mitochondria | 1.3.99.3 | ACADM | 2565344 Closed in the default model.
MAR00785: Beta Oxidation of Fatty Acid | 5 CoA + 3 FAD + 5 H2O + linoleoyl-CoA + 5 NAD+ -> 5 acetyl-CoA + 3 FADH2 + 5 H+ + 5 NADH + octanoyl-CoA | mitochondria | 4.2.1.74 | ACADM or ACADS | -
MAR00788: Beta Oxidation of Fatty Acid | (6Z,9Z)-octadecadienoyl-CoA + 5 CoA + 3 FAD + 5 H2O + 5 NAD+ -> 5 acetyl-CoA + 3 FADH2 + 5 H+ + 5 NADH + octanoyl-CoA | mitochondria | 4.2.1.74 | ACADM or ACADS | -
MAR00869: Beta Oxidation of Long Chain Fatty Acid | CoA + eicosanoyl-CoA + FAD + H2O + NAD+ -> acetyl-CoA + FADH2 + H+ + NADH + stearoyl-CoA | mitochondria | 4.2.1.74 | ACADM or ACADS | -
MAR00776: Beta Oxidation of Long Chain Fatty Acid | CoA + FAD + H2O + NAD+ + stearoyl-CoA -> acetyl-CoA + FADH2 + H+ + NADH + palmitoyl-CoA | mitochondria | 1.3.99.3 | ACADM or ACADS | 2565344, 3035565
MAR00756: Beta Oxidation of Long Chain Fatty Acid | 7 CoA + 7 FAD + 7 H2O + 7 NAD+ + palmitoyl-CoA -> 8 acetyl-CoA + 7 FADH2 + 7 H+ + 7 NADH | mitochondria | 1.3.99.3 | ACADM or ACADS | 2565344, 3035565
MAR00757: Beta Oxidation of Long Chain Fatty Acid | 4 CoA + 4 FAD + 4 H2O + 4 NAD+ + palmitoyl-CoA -> 4 acetyl-CoA + 4 FADH2 + 4 H+ + 4 NADH + octanoyl-CoA | mitochondria | 4.2.1.74 | ACADM or ACADS | -
MAR02035: Palmitoyl Coenzyme A:Oxygen 2-Oxidoreductase | palmitoyl-CoA + ubiquinone -> (2E)-hexadecenoyl-CoA + ubiquinol | mitochondria | 1.3.99.3 | ACADVL or ACOX3 or ACADL or ACADM or ACOX1 | 17603022, 1774065, 3597357, 6240978, 7876265 Closed in the default model.
MAR05325: Fatty Acid Beta Oxidation (C16->C14), Mitochondrial | CoA + FAD + H2O + NAD+ + palmitoyl-CoA -> acetyl-CoA + FADH2 + H+ + myristoyl-CoA + NADH | mitochondria | - | ACADVL and HADHA and HADHB | 20195903, 20490924, 17143551
MAR00752: Beta Oxidation of Long Chain Fatty Acid | 6 CoA + 6 FAD + 6 H2O + myristoyl-CoA + 6 NAD+ -> 7 acetyl-CoA + 6 FADH2 + 6 H+ + 6 NADH | mitochondria | 1.3.99.3 | ACADM or ACADS | 2565344
MAR02183: Trans-Tetradec-2-Enoyl Coenzyme A Reductase | myristoyl-CoA + NADP+ <-> (2E)-tetradecenoyl-CoA + H+ + NADPH | mitochondria | 1.3.1.38 | PECR or MECR | 12654921
MAR02370: Acyl-CoA Oxidase | myristoyl-CoA + ubiquinone -> (2E)-tetradecenoyl-CoA + ubiquinol | mitochondria | 1.3.3.6 | ACOX3 or ACOX1 | 17603022, 1774065, 3597357, 6240978, 7876265 Closed in the default model.
MAR05179: Fatty Acid Beta Oxidation (C14->C12), Mitochondrial | CoA + FAD + H2O + myristoyl-CoA + NAD+ -> acetyl-CoA + FADH2 + H+ + lauroyl-CoA + NADH | mitochondria | - | ACADVL and HADHA and HADHB | 20195903, 20490924, 17143551
MAR02149: Trans-Dodec-2-Enoyl Coenzyme A Reductase | lauroyl-CoA + NADP+ <-> (2E)-dodecenoyl-CoA + H+ + NADPH | mitochondria | 1.3.1.38 | PECR or MECR | 12654921
MAR02367: Acyl-CoA Oxidase | lauroyl-CoA + ubiquinone -> (2E)-dodecenoyl-CoA + ubiquinol | mitochondria | 1.3.3.6 | ACOX3 or ACOX1 | 17603022, 1774065, 3597357, 6240978, 7876265 Closed in the default model.
MAR05095: Fatty Acid Beta Oxidation (C12->C10), Mitochondrial | CoA + FAD + H2O + lauroyl-CoA + NAD+ -> acetyl-CoA + decanoyl-CoA + FADH2 + H+ + NADH | mitochondria | - | ACADM and ECHS1 and HADH and ACAA2 | 20195903, 20490924, 17143551 Closed in the default model.
MAR02187: Trans-Dec-2-Enoyl Coenzyme A Reductase | decanoyl-CoA + NADP+ <-> (2E)-decenoyl-CoA + H+ + NADPH | mitochondria | 1.3.1.38 | PECR or MECR | 12654921
MAR04967: Fatty Acid Beta Oxidation (C10:1->C8), Mitochondrial | (2E)-decenoyl-CoA + CoA + H2O + NAD+ -> acetyl-CoA + H+ + NADH + octanoyl-CoA | mitochondria | - | ECHS1 and HADH and ACAA2 | 20195903, 20490924, 17143551 Closed in the default model.
MAR02373: Acyl-CoA Oxidase | decanoyl-CoA + ubiquinone -> (2E)-decenoyl-CoA + ubiquinol | mitochondria | 1.3.3.6 | ACOX3 or ACOX1 | 17603022, 1774065, 3597357, 6240978, 7876265 Closed in the default model.
MAR05019: Fatty Acid Beta Oxidation (C10->Ohc10), Mitochondrial | decanoyl-CoA + FAD + H2O -> (S)-hydroxydecanoyl-CoA + FADH2 | mitochondria | - | ACADM and ECHS1 | 1730577, 1912723, 7318031 Closed in the default model.
MAR06487: Transport of (S)-3-Hydroxydecanoyl Coenzyme A from Mitochondria into the Cytosol | (S)-hydroxydecanoyl-CoA [mitochondria] <-> (S)-hydroxydecanoyl-CoA [cytosol] | several | - | DBI | 20511713, 11859412, 16908521, 8001684
MAR05024: Fatty Acid Beta Oxidation (C10->C8), Mitochondrial | CoA + decanoyl-CoA + FAD + H2O + NAD+ -> acetyl-CoA + FADH2 + H+ + NADH + octanoyl-CoA | mitochondria | - | ACADM and ECHS1 and HADH and ACAA2 | 20195903, 20490924, 17143551 Closed in the default model.
MAR05098: Fatty Acid Beta Oxidation (C12->Ohc12), Mitochondrial | FAD + H2O + lauroyl-CoA -> (S)-3-hydroxydodecanoyl-CoA + FADH2 | mitochondria | - | ACADM and ECHS1 | 1730577 Closed in the default model.